One subsystem of AGORA2 Kocuria palustris PEL, a genome-scale metabolic model of Kocuria palustris PEL, version 2.01: 8 reactions and 10 genes.
Reactions are grouped by the subsystem they have in other AGORA2 strains.

reaction | equation | compartment | EC | gene rule | PMID
2-Oxo-2,5-dihydrofuran-5-acetate delta3-delat2-isomerase | Muconolactone ⇌ 5-Oxo-4,5-dihydrofuran-2-acetate | cytoplasm | 5.3.3.4 | g.25806.CDS.2419 | -
protocatechuate 3,4-dioxygenase | Protocatechuate + O2 → 3-Carboxy-cis,cis-muconate + 2 proton | cytoplasm | 1.13.11.3 | g.25806.CDS.45 or g.25806.CDS.180 | -
2-Carboxy-2,5-dihydro-5-oxofuran-2-acetate lyase (decyclizing) | 2-Carboxy-2,5-dihydro-5-oxofuran-2-acetate ⇌ 3-Carboxy-cis,cis-muconate + proton | cytoplasm | 5.5.1.2 | g.25806.CDS.233 | -
benzoate 1,2-dioxygenase | benzoate + proton + Nicotinamide adenine dinucleotide - reduced + O2 → cis-1,2-dihydroxycyclohexa-3,5-diene-1-carboxylate + Nicotinamide adenine dinucleotide | cytoplasm | 1.14.12.10 | g.25806.CDS.682 or g.25806.CDS.56 or g.25806.CDS.822 | -
1,2-dihydrodihydroxybenzoate dehydrogenase | cis-1,2-dihydroxycyclohexa-3,5-diene-1-carboxylate + Nicotinamide adenine dinucleotide → Catechol + Carbon dioxide + proton + Nicotinamide adenine dinucleotide - reduced | cytoplasm | 1.3.1.25 | g.25806.CDS.52 | -
catechol 1,2-dioxygenase | Catechol + O2 → cis,cis-Muconate + proton | cytoplasm | 1.13.11.1 | g.25806.CDS.459 or g.25806.CDS.459 | -
muconate cycloisomerase | cis,cis-Muconate + proton ⇌ mucolactone | cytoplasm | 5.5.1.1 | g.25806.CDS.557 | -
Benzoate 1,2-dioxygenase, NADP | benzoate + proton + Nicotinamide adenine dinucleotide phosphate - reduced + O2 → cis-1,2-dihydroxycyclohexa-3,5-diene-1-carboxylate + Nicotinamide adenine dinucleotide phosphate | cytoplasm | 1.14.12.10 | g.25806.CDS.682 or g.25806.CDS.56 or g.25806.CDS.822 | -

Genes: g.25806.CDS.2419, g.25806.CDS.45, g.25806.CDS.180, g.25806.CDS.682, g.25806.CDS.56, g.25806.CDS.822, g.25806.CDS.52, g.25806.CDS.459, g.25806.CDS.557, g.25806.CDS.233

Subsystem: Benzoate degradation